C_beijerinckii_13821 (DriesClose/Validation-PaRMMoSaHN): D-galactarate degradation I
Organism: an organism or community that the file does not name
4 reactions and 3 genes.

1. (R)-Glycerate:NAD+ oxidoreductase (rxn01280_c0), EC 1.1.1.60
   H+ + Tartronate semialdehyde + NADH → NAD + Glycerate  (cytosol)
   Genes: EGBHEG_20250

2. ATP:(R)-glycerate 2-phosphotransferase (rxn08647_c0), EC 2.7.1.31
   ATP + Glycerate → H+ + ADP + 2-Phospho-D-glycerate  (cytosol)
   Genes: EGBHEG_08935

3. (R)-Glycerate:NADP+ oxidoreductase (rxn01281_c0), EC 1.1.1.60
   H+ + Tartronate semialdehyde + NADPH → NADP + Glycerate  (cytosol)
   Genes: EGBHEG_20250

4. galactarate hydro-lyase (5-dehydro-4-deoxy-D-glucarate-forming) (rxn03887_c0), EC 4.2.1.42
   D-Mucic acid → H2O + 5-Dehydro-4-deoxy-D-glucarate  (cytosol)
   Genes: EGBHEG_00440